One subsystem of EMBL GEMs Brevibacillus agri 5 2, a genome-scale metabolic model of Brevibacillus agri 5 2: 12 reactions and 18 genes.
The model file names no subsystems; reactions are grouped by the subsystem or pathway that their identifiers have in BiGG, VMH, KEGG or MetaCyc, so a group may be only a fragment of its pathway.

1. Glycerol-3-phosphate dehydrogenase (ubiquinone-8)
   Glycerol 3-phosphate + Ubiquinone-8 => Dihydroxyacetone phosphate + Ubiquinol-8  (cytosol)
   Genes: WP_025848273.1

2. Glycerol-3-phosphate dehydrogenase (menaquinone-8)
   Glycerol 3-phosphate + Menaquinone 8 => Dihydroxyacetone phosphate + Menaquinol 8  (cytosol)
   Genes: WP_025848273.1

3. Glucose dehydrogenase (ubiquinone-8 as acceptor) (periplasm)
   Ubiquinone-8 [cytosol] + D-Glucose [periplasm] + H2O [periplasm] => Ubiquinol-8 [cytosol] + D-Gluconate [periplasm] + H+ [periplasm]
   Genes: WP_005830018.1

4. L-Lactate dehydrogenase (ubiquinone), EC 1.1.2.3
   L-Lactate + Ubiquinone-8 => Pyruvate + Ubiquinol-8  (cytosol)
   Genes: WP_025846913.1 and WP_025846916.1 and WP_025846918.1

5. L-Lactate dehydrogenase (menaquinone), EC 1.1.2.3
   L-Lactate + Menaquinone 8 => Menaquinol 8 + Pyruvate  (cytosol)
   Genes: WP_025846913.1 and WP_025846916.1 and WP_025846918.1

6. NADH dehydrogenase (menaquinone-8 & 0 protons)
   H+ + Menaquinone 8 + NADH => Menaquinol 8 + NAD+  (cytosol)
   Genes: WP_025847295.1 or WP_025847955.1

7. NADH dehydrogenase (ubiquinone-8 )
   H+ + NADH + Ubiquinone-8 => NAD+ + Ubiquinol-8  (cytosol)
   Genes: nuoN or WP_025847295.1 or WP_025847955.1

8. NADPH Quinone Reductase (Ubiquinone-8)
   H+ + NADPH + Ubiquinone-8 => NADP+ + Ubiquinol-8  (cytosol)
   Genes: BA6348_RS21095

9. Thioredoxin reductase (NADPH), EC 1.8.1.9
   H+ + NADPH + Oxidized thioredoxin => NADP+ + Reduced thioredoxin  (cytosol)
   Genes: WP_005826903.1 or WP_005830272.1 or BA6348_RS14360 or BA6348_RS16420 or BA6348_RS07720 or BA6348_RS22270 or WP_025843782.1 or WP_025847903.1 or WP_025848025.1

10. Dimethyl sulfoxide reductase (Demethylmenaquinol 8)
   2-Demethylmenaquinol 8 [cytosol] + Dimethyl sulfoxide [extracellular space] => 2-Demethylmenaquinone 8 [cytosol] + Dimethyl sulfide [extracellular space] + H2O [extracellular space]

11. Glycerol-3-phosphate dehydrogenase (demethylmenaquinone-8), EC 1.1.99.5
   2-Demethylmenaquinone 8 + Glycerol 3-phosphate => 2-Demethylmenaquinol 8 + Dihydroxyacetone phosphate  (cytosol)
   Genes: WP_025848273.1

12. NADH dehydrogenase (demethylmenaquinone-8 & 0 protons)
   2-Demethylmenaquinone 8 + H+ + NADH => 2-Demethylmenaquinol 8 + NAD+  (cytosol)
   Genes: WP_025847295.1 or WP_025847955.1

Genes: WP_025848273.1, WP_005830018.1, WP_025846913.1, WP_025846916.1, WP_025846918.1, WP_025847295.1, WP_025847955.1, nuoN, BA6348_RS21095, WP_005826903.1, WP_005830272.1, BA6348_RS14360, BA6348_RS16420, BA6348_RS07720, BA6348_RS22270, WP_025843782.1, WP_025847903.1, WP_025848025.1

Subsystem: Oxidative Phosphorylation